Fatty acid synthesis in Aeromonas veronii AMC34
Subsystem of AGORA2 Aeromonas veronii AMC34, a genome-scale metabolic model of Aeromonas veronii AMC34, version 2.01. It holds 115 reactions and 30 genes.

- 2-Methylprop-2-enoyl-CoA + Water => (S)-3-Hydroxyisobutyryl-CoA in the cytosol. 3-hydroxyacyl-CoA dehydratase (3-hydroxyisobutyryl-CoA) (EC 4.2.1.17), encoded by HMPREF1168_RS13150 or FOB40_RS05200 [WP_005345131.1] or HMPREF1168_RS04725 or WP_005343187.1 or HMPREF1168_RS13730 or HMPREF1168_RS13220 or WP_005345099.1 or HMPREF1168_RS07280.
- 2-methylcrotonoyl-CoA(4-) + Water <=> (2S,3S)-3-hydroxy-2-methylbutanoyl-CoA(4-) in the cytosol. 2-Methylprop-2-enoyl-CoA (2-Methylbut-2-enoyl-CoA) (EC 4.2.1.17), encoded by HMPREF1168_RS13220 or HMPREF1168_RS13730 or WP_005343187.1 or HMPREF1168_RS07280 or WP_005345099.1 or FOB40_RS05200 [WP_005345131.1] or HMPREF1168_RS13150 or HMPREF1168_RS04725.
- (2S,3S)-3-hydroxy-2-methylbutanoyl-CoA(4-) + Nicotinamide adenine dinucleotide <=> 2-methylacetoacetyl-CoA(4-) + proton + Nicotinamide adenine dinucleotide - reduced in the cytosol. 3-hydroxyacyl-CoA dehydrogenase (2-Methylacetoacetyl-CoA) (EC 1.1.1.35), encoded by (unknown gene and (HMPREF1168_RS13730 or HMPREF1168_RS04725)) or (HMPREF1168_RS04725 or HMPREF1168_RS13730).
- ATP + Coenzyme A + tetradecanoate (n-C14:0) => AMP + Diphosphate + Tetradecanoyl-CoA (n-C14:0CoA) in the cytosol. Fatty-Acid- Coenzyme A Ligase (Tetradecanoate) (EC 6.2.1.3), encoded by HMPREF1168_RS14450 or WP_005347997.1 or HMPREF1168_RS01015 or WP_005341280.1 or HMPREF1168_RS15635 or HMPREF1168_RS16560 or WP_013723739.1 or HMPREF1168_RS19715.
- ATP + Coenzyme A + Hexadecanoate (n-C16:0) => AMP + Palmitoyl-CoA (n-C16:0CoA) + Diphosphate in the cytosol. C160 Fatty Acid Activation (EC 6.2.1.3), encoded by WP_013723739.1 or HMPREF1168_RS19715 or WP_005341280.1 or HMPREF1168_RS15635 or HMPREF1168_RS16560 or HMPREF1168_RS14450 or HMPREF1168_RS01015 or WP_005347997.1.
- ATP + Coenzyme A + Hexadecenoate (n-C16:1) <=> AMP + Hexadecenoyl-CoA (n-C16:1CoA) + Diphosphate in the cytosol. Fatty-Acid- Coenzyme A Ligase (Hexadecenoate), encoded by HMPREF1168_RS19715 or WP_013723739.1 or WP_005347997.1 or HMPREF1168_RS01015 or HMPREF1168_RS14450 or HMPREF1168_RS16560 or WP_005341280.1 or HMPREF1168_RS15635.
- ATP + Coenzyme A + octadecanoate (n-C18:0) => AMP + Diphosphate + Stearoyl-CoA (n-C18:0CoA) in the cytosol. C180 Fatty Acid Activation (EC 6.2.1.3), encoded by WP_013723739.1 or HMPREF1168_RS19715 or HMPREF1168_RS14450 or WP_005347997.1 or HMPREF1168_RS01015 or HMPREF1168_RS15635 or WP_005341280.1 or HMPREF1168_RS16560.
- ATP + Coenzyme A + octadecenoate (n-C18:1) => AMP + Octadecenoyl-CoA (n-C18:1CoA) + Diphosphate in the cytosol. C181 Fatty Acid Activation (EC 6.2.1.3), encoded by WP_013723739.1 or HMPREF1168_RS19715 or HMPREF1168_RS14450 or WP_005347997.1 or HMPREF1168_RS01015 or HMPREF1168_RS15635 or WP_005341280.1 or HMPREF1168_RS16560.
- ATP + Coenzyme A + Fatty acid (Anteiso-C15:0) <=> fa4coa,Anteiso-C15:0 CoA Anteisopentadecanoyl-CoA + AMP + Diphosphate in the cytosol. fatty-acid--CoA ligase (ANTEISO15) (EC 6.2.1.3), encoded by WP_013723739.1 or HMPREF1168_RS19715 or HMPREF1168_RS16560 or WP_005341280.1 or HMPREF1168_RS15635 or WP_005347997.1 or HMPREF1168_RS01015 or HMPREF1168_RS14450.
- ATP + Coenzyme A + Fatty acid (Anteiso-C17:0) <=> fa12coa,Anteiso-C17:0 CoA Anteisoheptadecanoyl-CoA + AMP + Diphosphate in the cytosol. fatty-acid--CoA ligase (ANTEISO17) (EC 6.2.1.3), encoded by WP_013723739.1 or HMPREF1168_RS19715 or HMPREF1168_RS16560 or WP_005341280.1 or HMPREF1168_RS15635 or WP_005347997.1 or HMPREF1168_RS01015 or HMPREF1168_RS14450.
- ATP + Coenzyme A + Fatty acid (Iso-C14:0) <=> AMP + fa1coa,Iso-C14:0 CoA Isotetradecanoyl-CoA + Diphosphate in the cytosol. fatty-acid--CoA ligase (ISO14) (EC 6.2.1.3), encoded by WP_005341280.1 or HMPREF1168_RS15635 or HMPREF1168_RS16560 or HMPREF1168_RS14450 or HMPREF1168_RS01015 or WP_005347997.1 or WP_013723739.1 or HMPREF1168_RS19715.
- ATP + Coenzyme A + Fatty acid (Iso-C15:0) <=> AMP + fa3coa,Iso-C15:0 CoA Isopentadecanoyl-CoA + Diphosphate in the cytosol. fatty-acid--CoA ligase (ISO15) (EC 6.2.1.3), encoded by WP_013723739.1 or HMPREF1168_RS19715 or HMPREF1168_RS14450 or HMPREF1168_RS01015 or WP_005347997.1 or HMPREF1168_RS15635 or WP_005341280.1 or HMPREF1168_RS16560.
- ATP + Coenzyme A + Fatty acid (iso-C16:0) <=> AMP + fa6coa,Iso-C16:0 CoA Isohexadecanoyl-CoA + Diphosphate in the cytosol. fatty-acid--CoA ligase (ISO16) (EC 6.2.1.3), encoded by HMPREF1168_RS01015 or WP_005347997.1 or HMPREF1168_RS14450 or HMPREF1168_RS16560 or HMPREF1168_RS15635 or WP_005341280.1 or HMPREF1168_RS19715 or WP_013723739.1.
- ATP + Coenzyme A + Fatty acid (Iso-C17:0) <=> AMP + fa11coa, Iso-C17:0 CoA Isoheptadecanoyl-CoA + Diphosphate in the cytosol. fatty-acid--CoA ligase (ISO17) (EC 6.2.1.3), encoded by WP_013723739.1 or HMPREF1168_RS19715 or WP_005341280.1 or HMPREF1168_RS15635 or HMPREF1168_RS16560 or HMPREF1168_RS14450 or WP_005347997.1 or HMPREF1168_RS01015.
- Acetoacetyl-CoA + proton + Nicotinamide adenine dinucleotide - reduced <=> (S)-3-hydroxybutanoyl-CoA(4-) + Nicotinamide adenine dinucleotide in the cytosol. 3-hydroxyacyl-CoA dehydrogenase (acetoacetyl-CoA) (EC 1.1.1.35), encoded by (unknown gene and (HMPREF1168_RS13730 or HMPREF1168_RS04725)) or (HMPREF1168_RS04725 or HMPREF1168_RS13730).
- (S)-3-hydroxybutanoyl-CoA(4-) <=> crotonoyl-CoA(4-) + Water in the cytosol. 3-hydroxyacyl-CoA dehydratase (3-hydroxybutanoyl-CoA) (EC 4.2.1.17), encoded by HMPREF1168_RS13150 or FOB40_RS05200 [WP_005345131.1] or HMPREF1168_RS04725 or WP_005343187.1 or HMPREF1168_RS13220 or HMPREF1168_RS13730 or WP_005345099.1 or HMPREF1168_RS07280.
- 3-Oxohexanoyl-CoA + proton + Nicotinamide adenine dinucleotide - reduced <=> (S)-3-Hydroxyhexanoyl-CoA + Nicotinamide adenine dinucleotide in the cytosol. 3-hydroxyacyl-CoA dehydrogenase (3-oxohexanoyl-CoA) (EC 1.1.1.35), encoded by ((HMPREF1168_RS04725 or HMPREF1168_RS13730) and unknown gene) or (HMPREF1168_RS13730 or HMPREF1168_RS04725).
- 3-Oxooctanoyl-CoA + proton + Nicotinamide adenine dinucleotide - reduced <=> (S)-3-Hydroxyoctanoyl-CoA + Nicotinamide adenine dinucleotide in the cytosol. 3-hydroxyacyl-CoA dehydrogenase (3-oxooctanoyl-CoA) (EC 1.1.1.35), encoded by (unknown gene and (HMPREF1168_RS04725 or HMPREF1168_RS13730)) or (HMPREF1168_RS04725 or HMPREF1168_RS13730).
- (S)-3-Hydroxyoctanoyl-CoA <=> Water + trans-Oct-2-enoyl-CoA in the cytosol. 3-hydroxyacyl-CoA dehydratase (3-hydroxyoctanoyl-CoA) (EC 4.2.1.17), encoded by FOB40_RS05200 [WP_005345131.1] or HMPREF1168_RS13150 or HMPREF1168_RS04725 or HMPREF1168_RS13730 or HMPREF1168_RS13220 or WP_005343187.1 or WP_005345099.1 or HMPREF1168_RS07280.
- proton + Nicotinamide adenine dinucleotide - reduced + trans-Oct-2-enoyl-CoA => Nicotinamide adenine dinucleotide + Octanoyl-CoA (n-C8:0CoA) in the cytosol. acyl-CoA dehydrogenase (octanoyl-CoA), reversed (EC 1.3.8.7, 1.3.8.8), encoded by HMPREF1168_RS10245 or HMPREF1168_RS10185.
- 3-Oxodecanoyl-CoA + proton + Nicotinamide adenine dinucleotide - reduced <=> (S)-3-Hydroxydecanoyl-CoA + Nicotinamide adenine dinucleotide in the cytosol. 3-hydroxyacyl-CoA dehydrogenase (3-oxodecanoyl-CoA) (EC 1.1.1.35), encoded by (unknown gene and (HMPREF1168_RS13730 or HMPREF1168_RS04725)) or (HMPREF1168_RS04725 or HMPREF1168_RS13730).
- (S)-3-Hydroxydecanoyl-CoA <=> trans-Dec-2-enoyl-CoA + Water in the cytosol. 3-hydroxyacyl-CoA dehydratase (3-hydroxydecanoyl-CoA) (EC 4.2.1.17), encoded by FOB40_RS05200 [WP_005345131.1] or HMPREF1168_RS13150 or HMPREF1168_RS04725 or HMPREF1168_RS13730 or HMPREF1168_RS13220 or WP_005343187.1 or HMPREF1168_RS07280 or WP_005345099.1.
- trans-Dec-2-enoyl-CoA + proton + Nicotinamide adenine dinucleotide - reduced => Decanoyl-CoA (n-C10:0CoA) + Nicotinamide adenine dinucleotide in the cytosol. acyl-CoA dehydrogenase (decanoyl-CoA), reversed (EC 1.3.8.7, 1.3.8.8), encoded by HMPREF1168_RS10245 or HMPREF1168_RS10185.
- 3-Oxododecanoyl-CoA + proton + Nicotinamide adenine dinucleotide - reduced <=> (S)-3-Hydroxydodecanoyl-CoA + Nicotinamide adenine dinucleotide in the cytosol. 3-hydroxyacyl-CoA dehydrogenase (3-oxododecanoyl-CoA) (EC 1.1.1.35), encoded by ((HMPREF1168_RS13730 or HMPREF1168_RS04725) and unknown gene) or (HMPREF1168_RS04725 or HMPREF1168_RS13730).
- (S)-3-Hydroxydodecanoyl-CoA <=> trans-Dodec-2-enoyl-CoA + Water in the cytosol. 3-hydroxyacyl-CoA dehydratase (3-hydroxydodecanoyl-CoA) (EC 4.2.1.17), encoded by WP_005345099.1 or HMPREF1168_RS07280 or HMPREF1168_RS13730 or HMPREF1168_RS13220 or WP_005343187.1 or HMPREF1168_RS04725 or FOB40_RS05200 [WP_005345131.1] or HMPREF1168_RS13150.
- trans-Dodec-2-enoyl-CoA + proton + Nicotinamide adenine dinucleotide - reduced => Dodecanoyl-CoA (n-C12:0CoA) + Nicotinamide adenine dinucleotide in the cytosol. acyl-CoA dehydrogenase (dodecanoyl-CoA), reversed (EC 1.3.8.7, 1.3.8.8), encoded by HMPREF1168_RS10185 or HMPREF1168_RS10245.
- 3-Oxotetradecanoyl-CoA + proton + Nicotinamide adenine dinucleotide - reduced <=> (S)-3-Hydroxytetradecanoyl-CoA + Nicotinamide adenine dinucleotide in the cytosol. 3-hydroxyacyl-CoA dehydrogenase (3-oxotetradecanoyl-CoA) (EC 1.1.1.35), encoded by (unknown gene and (HMPREF1168_RS13730 or HMPREF1168_RS04725)) or (HMPREF1168_RS04725 or HMPREF1168_RS13730).
- (S)-3-Hydroxytetradecanoyl-CoA <=> Water + trans-Tetradec-2-enoyl-CoA in the cytosol. 3-hydroxyacyl-CoA dehydratase (3-hydroxytetradecanoyl-CoA) (EC 4.2.1.17), encoded by FOB40_RS05200 [WP_005345131.1] or HMPREF1168_RS13150 or HMPREF1168_RS04725 or HMPREF1168_RS13220 or HMPREF1168_RS13730 or WP_005343187.1 or WP_005345099.1 or HMPREF1168_RS07280.
- proton + Nicotinamide adenine dinucleotide - reduced + trans-Tetradec-2-enoyl-CoA => Nicotinamide adenine dinucleotide + Tetradecanoyl-CoA (n-C14:0CoA) in the cytosol. acyl-CoA dehydrogenase (tetradecanoyl-CoA), reversed (EC 1.3.8.7, 1.3.8.8), encoded by HMPREF1168_RS10185 or HMPREF1168_RS10245.
- 3-oxopalmitoyl-CoA(4-) + proton + Nicotinamide adenine dinucleotide - reduced <=> (S)-3-Hydroxyhexadecanoyl-CoA + Nicotinamide adenine dinucleotide in the cytosol. 3-hydroxyacyl-CoA dehydrogenase (3-oxohexadecanoyl-CoA) (EC 1.1.1.35), encoded by ((HMPREF1168_RS13730 or HMPREF1168_RS04725) and unknown gene) or (HMPREF1168_RS13730 or HMPREF1168_RS04725).
- (S)-3-Hydroxyhexadecanoyl-CoA <=> Water + trans-Hexadec-2-enoyl-CoA in the cytosol. 3-hydroxyacyl-CoA dehydratase (3-hydroxyhexadecanoyl-CoA) (EC 4.2.1.17), encoded by WP_005343187.1 or HMPREF1168_RS13730 or HMPREF1168_RS13220 or HMPREF1168_RS07280 or WP_005345099.1 or HMPREF1168_RS13150 or FOB40_RS05200 [WP_005345131.1] or HMPREF1168_RS04725.
- proton + trans-Hexadec-2-enoyl-CoA + Nicotinamide adenine dinucleotide - reduced => Nicotinamide adenine dinucleotide + Palmitoyl-CoA (n-C16:0CoA) in the cytosol. acyl-CoA dehydrogenase (hexadecanoyl-CoA), irreversible (EC 1.3.8.7, 1.3.8.8), encoded by HMPREF1168_RS10245 or HMPREF1168_RS10185.
- (3S)-3-Hydroxyadipyl-CoA + Nicotinamide adenine dinucleotide => proton + Nicotinamide adenine dinucleotide - reduced + 3-Oxoadipyl-CoA in the cytosol. 3-hydroxyadipyl-CoA dehydrogenase (NADH) (EC 1.1.1.35), encoded by (unknown gene and (HMPREF1168_RS13730 or HMPREF1168_RS04725)) or (HMPREF1168_RS13730 or HMPREF1168_RS04725).
- docosanoylcoa + Water <=> Coenzyme A + Behenic acid + proton in the cytosol. Palmitoyl Coenzyme A Hydrolase, encoded by HMPREF1168_RS03365 or WP_005342037.1.
- Water + tetracosanoyl-CoA (n-C24:0CoA) <=> Coenzyme A + proton + lignocerate in the cytosol. Palmitoyl Coenzyme A Hydrolase (EC 3.1.2.2), encoded by WP_005342037.1 or HMPREF1168_RS03365.
- Water + nervonyl coenzyme A <=> Coenzyme A + proton + nervonate in the cytosol. RE3237, encoded by HMPREF1168_RS03365 or WP_005342037.1.
- 11-cis-eicosenoyl-CoA + Water <=> Eicosenoic acid + Coenzyme A + proton in the cytosol. RE3238, encoded by HMPREF1168_RS03365 or WP_005342037.1.
- cis-13-docosenoyl-CoA + Water <=> Coenzyme A + docosenoic acid (C22:1) + proton in the cytosol. RE3239, encoded by WP_005342037.1 or HMPREF1168_RS03365.
- 10-methyl-3-hydroxy-dodecanoyl-ACP => 10-methyl-trans-dodec-2-enoyl-ACP + Water in the cytosol. 10-methyl-3-hydroxy-dodecanoyl-ACP hydro-lyase (EC 4.2.1.59), no gene assigned.
- 10-methyl-trans-dodec-2-enoyl-ACP + proton + Nicotinamide adenine dinucleotide phosphate - reduced => 10-methyl-dodecanoyl-ACP + Nicotinamide adenine dinucleotide phosphate in the cytosol. 10mtddec2eACP[c][e]:nad[c]P+ oxidoreductase (A-specific) (EC 1.3.1.10), no gene assigned.
- 10-methyl-dodecanoyl-ACP + proton + Malonyl-[acyl-carrier protein] => 12-methyl-3-oxo-tetra-decanoyl-ACP + acyl carrier protein + Carbon dioxide in the cytosol. 10-methyl-dodecanoyl-ACPmalonyl-[acyl-carrier-protein] C-acyltransferase (decarboxylating) (EC 2.3.1.41), encoded by (HMPREF1168_RS08555 or HMPREF1168_RS14315) and HMPREF1168_RS14295.
- 12-methyl-3-oxo-tetra-decanoyl-ACP + proton + Nicotinamide adenine dinucleotide phosphate - reduced <=> 12-methyl-3-hydroxy-tetra-decanoyl-ACP + Nicotinamide adenine dinucleotide phosphate in the cytosol. 12-methyl-3-oxo-tetra-decanoyl-ACPNADP+ oxidoreductase (EC 1.1.1.100), encoded by HMPREF1168_RS18780 or HMPREF1168_RS14185 or HMPREF1168_RS16565 or HMPREF1168_RS15840 or HMPREF1168_RS14305.
- 12-methyl-3-hydroxy-tetra-decanoyl-ACP => 12-methyl-trans-tetra-dec-2-enoyl-ACP + Water in the cytosol. 12-methyl-3-hydroxy-tetra-decanoyl-ACP hydro-lyase (EC 4.2.1.59), no gene assigned.
- 12-methyl-trans-tetra-dec-2-enoyl-ACP + proton + Nicotinamide adenine dinucleotide - reduced => 12-methyl-tetra-decanoyl-ACP + Nicotinamide adenine dinucleotide in the cytosol. 12-methyl-trans-tetra-dec-2-enoyl-ACPNAD+ oxidoreductase (A-specific) (EC 1.3.1.9), no gene assigned.
- 12-methyl-tetra-decanoyl-ACP + proton + Malonyl-[acyl-carrier protein] => 14-methyl-3-oxo-hexa-decanoyl-ACP + acyl carrier protein + Carbon dioxide in the cytosol. 12-methyl-tetra-decanoyl-ACPmalonyl-[acyl-carrier-protein] C-acyltransferase (decarboxylating) (EC 2.3.1.41), encoded by (HMPREF1168_RS08555 or HMPREF1168_RS14315) and HMPREF1168_RS14295.
- 14-methyl-3-oxo-hexa-decanoyl-ACP + proton + Nicotinamide adenine dinucleotide phosphate - reduced <=> 14-methyl-3-hydroxy-hexa-decanoyl-ACP + Nicotinamide adenine dinucleotide phosphate in the cytosol. 14-methyl-3-oxo-hexa-decanoyl-ACPNADP+ oxidoreductase (EC 1.1.1.100), encoded by HMPREF1168_RS14305 or HMPREF1168_RS15840 or HMPREF1168_RS16565 or HMPREF1168_RS14185 or HMPREF1168_RS18780.
- 14-methyl-3-hydroxy-hexa-decanoyl-ACP => 14-methyl-trans-hexa-dec-2-enoyl-ACP + Water in the cytosol. 14-methyl-3-hydroxy-hexa-decanoyl-ACP hydro-lyase (EC 4.2.1.59), no gene assigned.
- 14-methyl-trans-hexa-dec-2-enoyl-ACP + proton + Nicotinamide adenine dinucleotide phosphate - reduced => 14-methyl-hexa-decanoyl-ACP + Nicotinamide adenine dinucleotide phosphate in the cytosol. 14mtpalm2eACP[c][e]:nad[c]P+ oxidoreductase (A-specific) (EC 1.3.1.10), no gene assigned.
- acyl carrier protein + Carbon dioxide + Water + Myristoyl-ACP (n-C14:0ACP) + 2 Nicotinamide adenine dinucleotide phosphate => Dodecanoyl-ACP (n-C12:0ACP) + 3 proton + Malonyl-[acyl-carrier protein] + 2 Nicotinamide adenine dinucleotide phosphate - reduced in the cytosol. Fatty-acyl-ACP synthase (n-C14:0ACP), reversed, no gene assigned.
- Dodecanoyl-ACP (n-C12:0ACP) + proton + Malonyl-[acyl-carrier protein] => 3-Oxotetradecanoyl-[acyl-carrier protein] + acyl carrier protein + Carbon dioxide in the cytosol. 3-oxoacyl-[acyl-carrier-protein] synthase (n-C14:0) (EC 2.3.1.41), encoded by ((HMPREF1168_RS14315 or HMPREF1168_RS08555) and HMPREF1168_RS14295) or HMPREF1168_RS15150 or WP_005343204.1.
- 3-Oxotetradecanoyl-[acyl-carrier protein] + proton + Nicotinamide adenine dinucleotide phosphate - reduced <=> (R)-3-Hydroxytetradecanoyl-[acyl-carrier protein] + Nicotinamide adenine dinucleotide phosphate in the cytosol. 3-oxoacyl-[acyl-carrier-protein] reductase (n-C14:0) (EC 1.1.1.100), encoded by HMPREF1168_RS14305 or HMPREF1168_RS16565 or HMPREF1168_RS15840 or HMPREF1168_RS14185 or HMPREF1168_RS18780.
- proton + Malonyl-[acyl-carrier protein] + Octanoyl-ACP (n-C8:0ACP) => 3-Oxodecanoyl-[acyl-carrier protein] + acyl carrier protein + Carbon dioxide in the cytosol. 3-oxoacyl-[acyl-carrier-protein] synthase (n-C10:0) (EC 2.3.1.41), encoded by ((HMPREF1168_RS08555 or HMPREF1168_RS14315) and HMPREF1168_RS14295) or HMPREF1168_RS15150 or WP_005343204.1.
- 3-Oxodecanoyl-[acyl-carrier protein] + proton + Nicotinamide adenine dinucleotide phosphate - reduced <=> (R)-3-Hydroxydecanoyl-[acyl-carrier protein] + Nicotinamide adenine dinucleotide phosphate in the cytosol. 3-oxoacyl-[acyl-carrier-protein] reductase (n-C10:0) (EC 1.1.1.100), encoded by HMPREF1168_RS16565 or HMPREF1168_RS15840 or HMPREF1168_RS14185 or HMPREF1168_RS14305 or HMPREF1168_RS18780.
- 10-methyl-undecanoyl-ACP + proton + Malonyl-[acyl-carrier protein] => 12-methyl-3-oxo-tridecanoyl-ACP + acyl carrier protein + Carbon dioxide in the cytosol. 10-methyl-undecanoyl-ACPmalonyl-[acyl-carrier-protein] C-acyltransferase (decarboxylating) (EC 2.3.1.41), encoded by (HMPREF1168_RS08555 or HMPREF1168_RS14315) and HMPREF1168_RS14295.
- 12-methyl-3-oxo-tridecanoyl-ACP + proton + Nicotinamide adenine dinucleotide phosphate - reduced <=> 12-methyl-3-hydroxy-tridecanoyl-ACP + Nicotinamide adenine dinucleotide phosphate in the cytosol. 12-methyl-3-oxo-tridecanoyl-ACPNADP+ oxidoreductase (EC 1.1.1.100), encoded by HMPREF1168_RS18780 or HMPREF1168_RS16565 or HMPREF1168_RS15840 or HMPREF1168_RS14185 or HMPREF1168_RS14305.
- 11-methyl-dodecanoyl-ACP + proton + Malonyl-[acyl-carrier protein] => 13-methyl-3-oxo-tetra-decanoyl-ACP + acyl carrier protein + Carbon dioxide in the cytosol. 11-methyl-dodecanoyl-ACPmalonyl-[acyl-carrier-protein] C-acyltransferase (decarboxylating) (EC 2.3.1.41), encoded by (HMPREF1168_RS08555 or HMPREF1168_RS14315) and HMPREF1168_RS14295.
- 13-methyl-3-oxo-tetra-decanoyl-ACP + proton + Nicotinamide adenine dinucleotide phosphate - reduced <=> 13-methyl-3-hydroxy-tetra-decanoyl-ACP + Nicotinamide adenine dinucleotide phosphate in the cytosol. 13-methyl-3-oxo-tetra-decanoyl-ACPNADP+ oxidoreductase (EC 1.1.1.100), encoded by HMPREF1168_RS18780 or HMPREF1168_RS16565 or HMPREF1168_RS15840 or HMPREF1168_RS14185 or HMPREF1168_RS14305.
- 13-methyl-3-hydroxy-tetra-decanoyl-ACP => 13-methyl-trans-tetra-dec-2-enoyl-ACP + Water in the cytosol. 13-methyl-3-hydroxy-tetra-decanoyl-ACP hydro-lyase (EC 4.2.1.59), no gene assigned.
- 13-methyl-trans-tetra-dec-2-enoyl-ACP + proton + Nicotinamide adenine dinucleotide - reduced => 13-methyl-tetra-decanoyl-ACP + Nicotinamide adenine dinucleotide in the cytosol. 13-methyl-trans-tetra-dec-2-enoyl-ACPNAD+ oxidoreductase (A-specific) (EC 1.3.1.9), no gene assigned.
- 13-methyl-tetra-decanoyl-ACP + proton + Malonyl-[acyl-carrier protein] => 15-methyl-3-oxo-hexa-decanoyl-ACP + acyl carrier protein + Carbon dioxide in the cytosol. 13-methyl-tetra-decanoyl-ACPmalonyl-[acyl-carrier-protein] C-acyltransferase (decarboxylating) (EC 2.3.1.41), encoded by (HMPREF1168_RS14315 or HMPREF1168_RS08555) and HMPREF1168_RS14295.
- 15-methyl-3-oxo-hexa-decanoyl-ACP + proton + Nicotinamide adenine dinucleotide phosphate - reduced <=> 15-methyl-3-hydroxy-hexa-decanoyl-ACP + Nicotinamide adenine dinucleotide phosphate in the cytosol. 15-methyl-3-oxo-hexa-decanoyl-ACPNADP+ oxidoreductase (EC 1.1.1.100), encoded by HMPREF1168_RS15840 or HMPREF1168_RS16565 or HMPREF1168_RS14185 or HMPREF1168_RS14305 or HMPREF1168_RS18780.
- 15-methyl-3-hydroxy-hexa-decanoyl-ACP => 15-methyl-trans-hexa-dec-2-enoyl-ACP + Water in the cytosol. 15-methyl-3-hydroxy-hexa-decanoyl-ACP hydro-lyase (EC 4.2.1.59), no gene assigned.
- 15-methyl-trans-hexa-dec-2-enoyl-ACP + proton + Nicotinamide adenine dinucleotide phosphate - reduced => 15-methyl-hexa-decanoyl-ACP + Nicotinamide adenine dinucleotide phosphate in the cytosol. 15mtpalm2eACP[c][e]:nad[c]P+ oxidoreductase (A-specific) (EC 1.3.1.10), no gene assigned.
- Decanoyl-ACP (n-C10:0ACP) + proton + Malonyl-[acyl-carrier protein] => 3-Oxododecanoyl-[acyl-carrier protein] + acyl carrier protein + Carbon dioxide in the cytosol. 3-oxoacyl-[acyl-carrier-protein] synthase (n-C12:0) (EC 2.3.1.41), encoded by ((HMPREF1168_RS14315 or HMPREF1168_RS08555) and HMPREF1168_RS14295) or HMPREF1168_RS15150 or WP_005343204.1.
- 3-Oxododecanoyl-[acyl-carrier protein] + proton + Nicotinamide adenine dinucleotide phosphate - reduced <=> (R)-3-Hydroxydodecanoyl-[acyl-carrier protein] + Nicotinamide adenine dinucleotide phosphate in the cytosol. 3-oxoacyl-[acyl-carrier-protein] reductase (n-C12:0) (EC 1.1.1.100), encoded by HMPREF1168_RS18780 or HMPREF1168_RS15840 or HMPREF1168_RS16565 or HMPREF1168_RS14185 or HMPREF1168_RS14305.
- 12-methyl-tridecanoyl-ACP + proton + Malonyl-[acyl-carrier protein] => 14-methyl-3-oxo-pentadecanoyl-ACP + acyl carrier protein + Carbon dioxide in the cytosol. 12-methyl-tridecanoyl-ACPmalonyl-[acyl-carrier-protein] C-acyltransferase (decarboxylating) (EC 2.3.1.41), encoded by (HMPREF1168_RS14315 or HMPREF1168_RS08555) and HMPREF1168_RS14295.
- 14-methyl-3-oxo-pentadecanoyl-ACP + proton + Nicotinamide adenine dinucleotide phosphate - reduced <=> 14-methyl-3-hydroxy-pentadecanoyl-ACP + Nicotinamide adenine dinucleotide phosphate in the cytosol. 14-methyl-3-oxo-pentadecanoyl-ACPNADP+ oxidoreductase (EC 1.1.1.100), encoded by HMPREF1168_RS18780 or HMPREF1168_RS15840 or HMPREF1168_RS16565 or HMPREF1168_RS14185 or HMPREF1168_RS14305.
- proton + Malonyl-[acyl-carrier protein] + Myristoyl-ACP (n-C14:0ACP) => 3-Oxohexadecanoyl-[acyl-carrier protein] + acyl carrier protein + Carbon dioxide in the cytosol. 3-oxoacyl-[acyl-carrier-protein] synthase (n-C16:0) (EC 2.3.1.41), encoded by ((HMPREF1168_RS08555 or HMPREF1168_RS14315) and HMPREF1168_RS14295) or HMPREF1168_RS15150 or WP_005343204.1.
- 3-Oxohexadecanoyl-[acyl-carrier protein] + proton + Nicotinamide adenine dinucleotide phosphate - reduced <=> R-3-hydroxypalmitoyl-[acyl-carrier protein] + Nicotinamide adenine dinucleotide phosphate in the cytosol. 3-oxoacyl-[acyl-carrier-protein] reductase (n-C16:0) (EC 1.1.1.100), encoded by HMPREF1168_RS18780 or HMPREF1168_RS14305 or HMPREF1168_RS16565 or HMPREF1168_RS15840 or HMPREF1168_RS14185.
- proton + Malonyl-[acyl-carrier protein] + Palmitoyl-ACP (n-C16:0ACP) => 3-Oxooctadecanoyl-[acyl-carrier protein] + acyl carrier protein + Carbon dioxide in the cytosol. 3-oxoacyl-[acyl-carrier-protein] synthase (n-C18:0) (EC 2.3.1.41), encoded by HMPREF1168_RS14295 and (HMPREF1168_RS08555 or HMPREF1168_RS14315).
- 3-Oxooctadecanoyl-[acyl-carrier protein] + proton + Nicotinamide adenine dinucleotide phosphate - reduced <=> (R)-3-Hydroxyoctadecanoyl-[acyl-carrier protein] + Nicotinamide adenine dinucleotide phosphate in the cytosol. 3-oxoacyl-[acyl-carrier-protein] reductase (n-C18:0) (EC 1.1.1.100), encoded by HMPREF1168_RS18780 or HMPREF1168_RS15840 or HMPREF1168_RS16565 or HMPREF1168_RS14185 or HMPREF1168_RS14305.
- 2-methylpropionyl-ACP,isobutyryl-ACP + proton + Malonyl-[acyl-carrier protein] => 4-methyl-3-oxo-pentanoyl-ACP + acyl carrier protein + Carbon dioxide in the cytosol. 2-methylpropionyl-ACPmalonyl-[acyl-carrier-protein] C-acyltransferase (decarboxylating) (EC 2.3.1.41), encoded by (HMPREF1168_RS14315 or HMPREF1168_RS08555) and HMPREF1168_RS14295.
- 4-methyl-3-oxo-pentanoyl-ACP + proton + Nicotinamide adenine dinucleotide phosphate - reduced <=> 4-methyl-3-hydroxy-pentanoyl-ACP + Nicotinamide adenine dinucleotide phosphate in the cytosol. 4-methyl-3-oxo-pentanoyl-ACPNADP+ oxidoreductase (EC 1.1.1.100), encoded by HMPREF1168_RS18780 or HMPREF1168_RS14305 or HMPREF1168_RS14185 or HMPREF1168_RS16565 or HMPREF1168_RS15840.
- 3-methylbutanoyl-ACP,isovaleryl-ACP + proton + Malonyl-[acyl-carrier protein] => 5-methyl-3-oxo-hexanoyl-ACP + acyl carrier protein + Carbon dioxide in the cytosol. 3-methylbutanoyl-ACPmalonyl-[acyl-carrier-protein] C-acyltransferase (decarboxylating) (EC 2.3.1.41), encoded by (HMPREF1168_RS08555 or HMPREF1168_RS14315) and HMPREF1168_RS14295.
- 5-methyl-3-oxo-hexanoyl-ACP + proton + Nicotinamide adenine dinucleotide phosphate - reduced <=> 5-methyl-3-hydroxy-hexanoyl-ACP + Nicotinamide adenine dinucleotide phosphate in the cytosol. 5-methyl-3-oxo-hexanoyl-ACPNADP+ oxidoreductase (EC 1.1.1.100), encoded by HMPREF1168_RS16565 or HMPREF1168_RS14185 or HMPREF1168_RS15840 or HMPREF1168_RS14305 or HMPREF1168_RS18780.
- 5-methyl-3-hydroxy-hexanoyl-ACP => 5-methyl-trans-hex-2-enoyl-ACP + Water in the cytosol. 5-methyl-3-hydroxy-hexanoyl-ACP hydro-lyase (EC 4.2.1.59), no gene assigned.
- 5-methyl-trans-hex-2-enoyl-ACP + proton + Nicotinamide adenine dinucleotide - reduced => 5-methyl-hexanoyl-ACP + Nicotinamide adenine dinucleotide in the cytosol. 5-methyl-trans-hex-2-enoyl-ACPNAD+ oxidoreductase (A-specific) (EC 1.3.1.9), no gene assigned.
- 5-methyl-hexanoyl-ACP + proton + Malonyl-[acyl-carrier protein] => 7-methyl-3-oxo-octanoyl-ACP + acyl carrier protein + Carbon dioxide in the cytosol. 5-methyl-hexanoyl-ACPmalonyl-[acyl-carrier-protein] C-acyltransferase (decarboxylating) (EC 2.3.1.41), encoded by HMPREF1168_RS14295 and (HMPREF1168_RS08555 or HMPREF1168_RS14315).
- 7-methyl-3-oxo-octanoyl-ACP + proton + Nicotinamide adenine dinucleotide phosphate - reduced <=> 7-methyl-3-hydroxy-octanoyl-ACP + Nicotinamide adenine dinucleotide phosphate in the cytosol. 7-methyl-3-oxo-octanoyl-ACPNADP+ oxidoreductase (EC 1.1.1.100), encoded by HMPREF1168_RS18780 or HMPREF1168_RS14305 or HMPREF1168_RS16565 or HMPREF1168_RS14185 or HMPREF1168_RS15840.
- 7-methyl-3-hydroxy-octanoyl-ACP => 7-methyl-trans-oct-2-enoyl-ACP + Water in the cytosol. 7-methyl-3-hydroxy-octanoyl-ACP hydro-lyase (EC 4.2.1.59), no gene assigned.
- 7-methyl-trans-oct-2-enoyl-ACP + proton + Nicotinamide adenine dinucleotide phosphate - reduced => 7-methyl-octanoyl-ACP + Nicotinamide adenine dinucleotide phosphate in the cytosol. 7mtoct2eACP[c][e]:nad[c]P+ oxidoreductase (A-specific) (EC 1.3.1.10), no gene assigned.
- 7-methyl-octanoyl-ACP + proton + Malonyl-[acyl-carrier protein] => 9-methyl-3-oxo-decanoyl-ACP + acyl carrier protein + Carbon dioxide in the cytosol. 7-methyl-octanoyl-ACPmalonyl-[acyl-carrier-protein] C-acyltransferase (decarboxylating) (EC 2.3.1.41), encoded by HMPREF1168_RS14295 and (HMPREF1168_RS08555 or HMPREF1168_RS14315).
- 9-methyl-3-oxo-decanoyl-ACP + proton + Nicotinamide adenine dinucleotide phosphate - reduced <=> 9-methyl-3-hydroxy-decanoyl-ACP + Nicotinamide adenine dinucleotide phosphate in the cytosol. 9-methyl-3-oxo-decanoyl-ACPNADP+ oxidoreductase (EC 1.1.1.100), encoded by HMPREF1168_RS14305 or HMPREF1168_RS16565 or HMPREF1168_RS15840 or HMPREF1168_RS14185 or HMPREF1168_RS18780.
- 9-methyl-3-hydroxy-decanoyl-ACP => 9-methyl-trans-dec-2-enoyl-ACP + Water in the cytosol. 9-methyl-3-hydroxy-decanoyl-ACP hydro-lyase (EC 4.2.1.59), no gene assigned.
- 9-methyl-trans-dec-2-enoyl-ACP + proton + Nicotinamide adenine dinucleotide - reduced => 9-methyl-decanoyl-ACP + Nicotinamide adenine dinucleotide in the cytosol. 9-methyl-trans-dec-2-enoyl-ACPNAD+ oxidoreductase (A-specific) (EC 1.3.1.9), no gene assigned.
- 9-methyl-decanoyl-ACP + proton + Malonyl-[acyl-carrier protein] => 11-methyl-3-oxo-dodecanoyl-ACP + acyl carrier protein + Carbon dioxide in the cytosol. 9-methyl-decanoyl-ACPmalonyl-[acyl-carrier-protein] C-acyltransferase (decarboxylating) (EC 2.3.1.41), encoded by HMPREF1168_RS14295 and (HMPREF1168_RS14315 or HMPREF1168_RS08555).
- 11-methyl-3-oxo-dodecanoyl-ACP + proton + Nicotinamide adenine dinucleotide phosphate - reduced <=> 11-methyl-3-hydroxy-dodecanoyl-ACP + Nicotinamide adenine dinucleotide phosphate in the cytosol. 11-methyl-3-oxo-dodecanoyl-ACPNADP+ oxidoreductase (EC 1.1.1.100), encoded by HMPREF1168_RS14305 or HMPREF1168_RS14185 or HMPREF1168_RS16565 or HMPREF1168_RS15840 or HMPREF1168_RS18780.
- 11-methyl-3-hydroxy-dodecanoyl-ACP => 11-methyl-trans-dodec-2-enoyl-ACP + Water in the cytosol. 11-methyl-3-hydroxy-dodecanoyl-ACP hydro-lyase (EC 4.2.1.59), no gene assigned.
- 11-methyl-trans-dodec-2-enoyl-ACP + proton + Nicotinamide adenine dinucleotide - reduced => 11-methyl-dodecanoyl-ACP + Nicotinamide adenine dinucleotide in the cytosol. 11-methyl-trans-dodec-2-enoyl-ACPNAD+ oxidoreductase (A-specific) (EC 1.3.1.9), no gene assigned.
- 2-methylbutanoyl-ACP,2-methylbutyryl-ACP + proton + Malonyl-[acyl-carrier protein] => 4-methyl-3-oxo-hexanoyl-ACP + acyl carrier protein + Carbon dioxide in the cytosol. 4-methyl-3-oxo-hexanoyl-ACPmalonyl-[acyl-carrier-protein] C-acyltransferase (decarboxylating) (EC 2.3.1.41), encoded by (HMPREF1168_RS14315 or HMPREF1168_RS08555) and HMPREF1168_RS14295.
- 4-methyl-3-oxo-hexanoyl-ACP + proton + Nicotinamide adenine dinucleotide phosphate - reduced <=> 4-methyl-3-hydroxy-hexanoyl-ACP + Nicotinamide adenine dinucleotide phosphate in the cytosol. 4-methyl-3-oxo-hexanoyl-ACPNADP+ oxidoreductase (EC 1.1.1.100), encoded by HMPREF1168_RS16565 or HMPREF1168_RS14185 or HMPREF1168_RS15840 or HMPREF1168_RS14305 or HMPREF1168_RS18780.
- 4-methyl-3-hydroxy-hexanoyl-ACP => 4-methyl-trans-hex-2-enoyl-ACP + Water in the cytosol. 4-methyl-3-hydroxy-hexanoyl-ACP hydro-lyase (EC 4.2.1.59), no gene assigned.
- 4-methyl-trans-hex-2-enoyl-ACP + proton + Nicotinamide adenine dinucleotide - reduced => 4-methyl-hexanoyl-ACP + Nicotinamide adenine dinucleotide in the cytosol. 4-methyl-trans-hex-2-enoyl-ACPNAD+ oxidoreductase (A-specific) (EC 1.3.1.9), no gene assigned.
- 4-methyl-hexanoyl-ACP + proton + Malonyl-[acyl-carrier protein] => 6-methyl-3-oxo-octanoyl-ACP + acyl carrier protein + Carbon dioxide in the cytosol. 4-methyl-hexanoyl-ACPmalonyl-[acyl-carrier-protein] C-acyltransferase (decarboxylating) (EC 2.3.1.41), encoded by (HMPREF1168_RS14315 or HMPREF1168_RS08555) and HMPREF1168_RS14295.
- 6-methyl-3-oxo-octanoyl-ACP + proton + Nicotinamide adenine dinucleotide phosphate - reduced <=> 6-methyl-3-hydroxy-octanoyl-ACP + Nicotinamide adenine dinucleotide phosphate in the cytosol. 6-methyl-3-oxo-octanoyl-ACPNADP+ oxidoreductase (EC 1.1.1.100), encoded by HMPREF1168_RS18780 or HMPREF1168_RS14305 or HMPREF1168_RS16565 or HMPREF1168_RS14185 or HMPREF1168_RS15840.
- 6-methyl-3-hydroxy-octanoyl-ACP => 6-methyl-trans-oct-2-enoyl-ACP + Water in the cytosol. 6-methyl-3-hydroxy-octanoyl-ACP hydro-lyase (EC 4.2.1.59), no gene assigned.
- 6-methyl-trans-oct-2-enoyl-ACP + proton + Nicotinamide adenine dinucleotide - reduced => 6-methyl-octanoyl-ACP + Nicotinamide adenine dinucleotide in the cytosol. 6-methyl-trans-oct-2-enoyl-ACPNAD+ oxidoreductase (A-specific) (EC 1.3.1.9), no gene assigned.
- 6-methyl-octanoyl-ACP + proton + Malonyl-[acyl-carrier protein] => 8-methyl-3-oxo-decanoyl-ACP + acyl carrier protein + Carbon dioxide in the cytosol. 6-methyl-octanoyl-ACPmalonyl-[acyl-carrier-protein] C-acyltransferase (decarboxylating) (EC 2.3.1.41), encoded by (HMPREF1168_RS14315 or HMPREF1168_RS08555) and HMPREF1168_RS14295.
- 8-methyl-3-oxo-decanoyl-ACP + proton + Nicotinamide adenine dinucleotide phosphate - reduced <=> 8-methyl-3-hydroxy-decanoyl-ACP + Nicotinamide adenine dinucleotide phosphate in the cytosol. 8-methyl-3-oxo-decanoyl-ACPNADP+ oxidoreductase (EC 1.1.1.100), encoded by HMPREF1168_RS18780 or HMPREF1168_RS14305 or HMPREF1168_RS15840 or HMPREF1168_RS16565 or HMPREF1168_RS14185.
- 8-methyl-3-hydroxy-decanoyl-ACP => 8-methyl-trans-dec-2-enoyl-ACP + Water in the cytosol. 8-methyl-3-hydroxy-decanoyl-ACP hydro-lyase (EC 4.2.1.59), no gene assigned.
- 8-methyl-trans-dec-2-enoyl-ACP + proton + Nicotinamide adenine dinucleotide - reduced => 8-methyl-decanoyl-ACP + Nicotinamide adenine dinucleotide in the cytosol. 8-methyl-trans-dec-2-enoyl-ACPNAD+ oxidoreductase (A-specific) (EC 1.3.1.9), no gene assigned.
- 8-methyl-decanoyl-ACP + proton + Malonyl-[acyl-carrier protein] => 10-methyl-3-oxo-dodecanoyl-ACP + acyl carrier protein + Carbon dioxide in the cytosol. 8-methyl-decanoyl-ACPmalonyl-[acyl-carrier-protein] C-acyltransferase (decarboxylating) (EC 2.3.1.41), encoded by (HMPREF1168_RS14315 or HMPREF1168_RS08555) and HMPREF1168_RS14295.
- 10-methyl-3-oxo-dodecanoyl-ACP + proton + Nicotinamide adenine dinucleotide phosphate - reduced <=> 10-methyl-3-hydroxy-dodecanoyl-ACP + Nicotinamide adenine dinucleotide phosphate in the cytosol. 10-methyl-3-oxo-dodecanoyl-ACPNADP+ oxidoreductase (EC 1.1.1.100), encoded by HMPREF1168_RS18780 or HMPREF1168_RS14305 or HMPREF1168_RS16565 or HMPREF1168_RS14185 or HMPREF1168_RS15840.
- 4-methyl-pentanoyl-ACP + proton + Malonyl-[acyl-carrier protein] => 6-methyl-3-oxo-heptanoyl-ACP + acyl carrier protein + Carbon dioxide in the cytosol. 4-methyl-pentanoyl-ACPmalonyl-[acyl-carrier-protein] C-acyltransferase (decarboxylating) (EC 2.3.1.41), encoded by (HMPREF1168_RS08555 or HMPREF1168_RS14315) and HMPREF1168_RS14295.
- 6-methyl-3-oxo-heptanoyl-ACP + proton + Nicotinamide adenine dinucleotide phosphate - reduced <=> 6-methyl-3-hydroxy-heptanoyl-ACP + Nicotinamide adenine dinucleotide phosphate in the cytosol. 6-methyl-3-oxo-heptanoyl-ACPNADP+ oxidoreductase (EC 1.1.1.100), encoded by HMPREF1168_RS14305 or HMPREF1168_RS16565 or HMPREF1168_RS15840 or HMPREF1168_RS14185 or HMPREF1168_RS18780.
- Butyryl-ACP (n-C4:0ACP) + proton + Malonyl-[acyl-carrier protein] => 3-Oxohexanoyl-[acyl-carrier protein] + acyl carrier protein + Carbon dioxide in the cytosol. 3-oxoacyl-[acyl-carrier-protein] synthase (n-C6:0) (EC 2.3.1.41), encoded by (HMPREF1168_RS14295 and (HMPREF1168_RS08555 or HMPREF1168_RS14315)) or HMPREF1168_RS15150 or WP_005343204.1.
- 3-Oxohexanoyl-[acyl-carrier protein] + proton + Nicotinamide adenine dinucleotide phosphate - reduced <=> (R)-3-Hydroxyhexanoyl-[acyl-carrier protein] + Nicotinamide adenine dinucleotide phosphate in the cytosol. 3-oxoacyl-[acyl-carrier-protein] reductase (n-C6:0) (EC 1.1.1.100), encoded by HMPREF1168_RS18780 or HMPREF1168_RS16565 or HMPREF1168_RS14185 or HMPREF1168_RS15840 or HMPREF1168_RS14305.
- 6-methyl-heptanoyl-ACP + proton + Malonyl-[acyl-carrier protein] => 8-methyl-3-oxo-nonanoyl-ACP + acyl carrier protein + Carbon dioxide in the cytosol. 6-methyl-heptanoyl-ACPmalonyl-[acyl-carrier-protein] C-acyltransferase (decarboxylating) (EC 2.3.1.41), encoded by (HMPREF1168_RS14315 or HMPREF1168_RS08555) and HMPREF1168_RS14295.
- 8-methyl-3-oxo-nonanoyl-ACP + proton + Nicotinamide adenine dinucleotide phosphate - reduced <=> 8-methyl-3-hydroxy-nonanoyl-ACP + Nicotinamide adenine dinucleotide phosphate in the cytosol. 8-methyl-3-oxo-nonanoyl-ACPNADP+ oxidoreductase (EC 1.1.1.100), encoded by HMPREF1168_RS18780 or HMPREF1168_RS14185 or HMPREF1168_RS16565 or HMPREF1168_RS15840 or HMPREF1168_RS14305.
- proton + Hexanoyl-ACP (n-C6:0ACP) + Malonyl-[acyl-carrier protein] => 3-Oxooctanoyl-[acyl-carrier protein] + acyl carrier protein + Carbon dioxide in the cytosol. 3-oxoacyl-[acyl-carrier-protein] synthase (n-C8:0) (EC 2.3.1.41), encoded by (HMPREF1168_RS14295 and (HMPREF1168_RS14315 or HMPREF1168_RS08555)) or HMPREF1168_RS15150 or WP_005343204.1.
- 3-Oxooctanoyl-[acyl-carrier protein] + proton + Nicotinamide adenine dinucleotide phosphate - reduced <=> (R)-3-Hydroxyoctanoyl-[acyl-carrier protein] + Nicotinamide adenine dinucleotide phosphate in the cytosol. 3-oxoacyl-[acyl-carrier-protein] reductase (n-C8:0) (EC 1.1.1.100), encoded by HMPREF1168_RS18780 or HMPREF1168_RS14185 or HMPREF1168_RS16565 or HMPREF1168_RS15840 or HMPREF1168_RS14305.
- 8-methyl-nonanoyl-ACP + proton + Malonyl-[acyl-carrier protein] => 10-methyl-3-oxo-undecanoyl-ACP + acyl carrier protein + Carbon dioxide in the cytosol. 8-methyl-nonanoyl-ACPmalonyl-[acyl-carrier-protein] C-acyltransferase (decarboxylating) (EC 2.3.1.41), encoded by (HMPREF1168_RS14315 or HMPREF1168_RS08555) and HMPREF1168_RS14295.
- 10-methyl-3-oxo-undecanoyl-ACP + proton + Nicotinamide adenine dinucleotide phosphate - reduced <=> 10-methyl-3-hydroxy-undecanoyl-ACP + Nicotinamide adenine dinucleotide phosphate in the cytosol. 10-methyl-3-oxo-undecanoyl-ACPNADP+ oxidoreductase (EC 1.1.1.100), encoded by HMPREF1168_RS14305 or HMPREF1168_RS14185 or HMPREF1168_RS16565 or HMPREF1168_RS15840 or HMPREF1168_RS18780.
- Acetyl-ACP + proton + Malonyl-[acyl-carrier protein] => acyl carrier protein + Acetoacetyl-ACP + Carbon dioxide in the cytosol. beta-ketoacyl-ACP synthase (EC 2.3.1.41), encoded by ((HMPREF1168_RS08555 or HMPREF1168_RS14315) and HMPREF1168_RS14295) or HMPREF1168_RS15150 or WP_005343204.1.
- Acetoacetyl-ACP + proton + Nicotinamide adenine dinucleotide phosphate - reduced <=> (3R)-3-Hydroxyacyl-[acyl-carrier protein] + Nicotinamide adenine dinucleotide phosphate in the cytosol. 3-oxoacyl-[acyl-carrier-protein] reductase (n-C4:0) (EC 1.1.1.100), encoded by HMPREF1168_RS18780 or HMPREF1168_RS14305 or HMPREF1168_RS16565 or HMPREF1168_RS15840 or HMPREF1168_RS14185.

Genes: HMPREF1168_RS16565, HMPREF1168_RS15840, HMPREF1168_RS14185, HMPREF1168_RS14305, HMPREF1168_RS18780, HMPREF1168_RS08555, HMPREF1168_RS14315, HMPREF1168_RS14295, HMPREF1168_RS15150, WP_005343204.1, HMPREF1168_RS10245, HMPREF1168_RS10185, HMPREF1168_RS13150, FOB40_RS05200, HMPREF1168_RS04725, WP_005343187.1, HMPREF1168_RS13220, HMPREF1168_RS13730, WP_005345099.1, HMPREF1168_RS07280, HMPREF1168_RS14450, WP_005347997.1, HMPREF1168_RS01015, WP_005341280.1, HMPREF1168_RS15635, HMPREF1168_RS16560, WP_013723739.1, HMPREF1168_RS19715, HMPREF1168_RS03365, WP_005342037.1